AGORA2 Leuconostoc gelidum subsp gasicomitatum C122c: Glycolysis/gluconeogenesis
Organism: Leuconostoc gelidum subsp gasicomitatum C122c
31 reactions and 27 genes.
Reactions are grouped by the subsystem they have in other AGORA2 strains.

1. 6-phospho-beta-glucosidase, EC 3.2.1.86
   H2O + Salicin 6-phosphate → 2-(Hydroxymethyl)phenol + D-Glucose 6-phosphate  (cytoplasm)
   Genes: C122C_RS06330 or C122C_RS05940 or C122C_RS03960

2. alpha-D-Glucose 6-phosphate ketol-isomerase, EC 5.3.1.9
   D-Glucose 6-phosphate ⇌ beta-D-glucose 6-phosphate  (cytoplasm)
   Genes: C122C_RS04210

3. beta-D-Glucose 6-phosphate ketol-isomerase, EC 5.3.1.9
   beta-D-glucose 6-phosphate ⇌ D-Fructose 6-phosphate  (cytoplasm)
   Genes: C122C_RS04210

4. Phosphofructokinase, EC 2.7.1.11
   ATP + D-Fructose 6-phosphate → ADP + D-Fructose 1,6-bisphosphate + H+  (cytoplasm)

5. Fructose-Bisphosphate Aldolase, EC 4.1.2.13
   D-Fructose 1,6-bisphosphate ⇌ Dihydroxyacetone phosphate + Glyceraldehyde 3-phosphate  (cytoplasm)
   Genes: C122C_RS08495

6. Triose-Phosphate Isomerase, EC 5.3.1.1
   Dihydroxyacetone phosphate ⇌ Glyceraldehyde 3-phosphate  (cytoplasm)
   Genes: C122C_RS07495 or C122C_RS09235

7. Glyceraldehyde-3-Phosphate Dehydrogenase, EC 1.2.1.12, 1.2.1.59
   Glyceraldehyde 3-phosphate + NAD+ + phosphate ⇌ 3-Phospho-D-glyceroyl phosphate + H+ + NADH  (cytoplasm)
   Genes: C122C_RS04670

8. Acylphosphatase, EC 3.6.1.7
   3-Phospho-D-glyceroyl phosphate + H2O → 3-Phospho-D-glycerate + H+ + phosphate  (cytoplasm)
   Genes: C122C_RS05265

9. Phosphoglycerate Kinase, EC 2.7.2.3
   3-Phospho-D-glycerate + ATP ⇌ 3-Phospho-D-glyceroyl phosphate + ADP  (cytoplasm)
   Genes: C122C_RS09645

10. Phosphoglycerate Mutase, EC 5.4.2.1, 5.4.2.11, 5.4.2.12
   D-Glycerate 2-phosphate ⇌ 3-Phospho-D-glycerate  (cytoplasm)
   Genes: C122C_RS00740 or C122C_RS09270

11. Glucose-6-Phosphate Isomerase, EC 5.3.1.9
   D-Glucose 6-phosphate ⇌ D-Fructose 6-phosphate  (cytoplasm)
   Genes: C122C_RS04210

12. phosphoglucomutase, EC 5.4.2.2
   beta D-Glucose 1-phosphate ⇌ beta-D-glucose 6-phosphate  (cytoplasm)
   Genes: C122C_RS02245 or C122C_RS08205

13. Phosphoglucomutase, EC 5.4.2.2, 5.4.2.5, 5.4.2.8
   D-Glucose 1-phosphate ⇌ D-Glucose 6-phosphate  (cytoplasm)
   Genes: C122C_RS03715

14. Salicin 6 phosphate glucohydrolase, EC 3.2.1.86
   H2O + Salicin 6-phosphate → 2-(Hydroxymethyl)phenol + beta-D-glucose 6-phosphate  (cytoplasm)
   Genes: C122C_RS03960 or C122C_RS06330 or C122C_RS05940

15. Arbutin 6-phosphate glucohydrolase, EC 3.2.1.86
   Arbutin 6-phosphate + H2O → D-Glucose 6-phosphate + Hydroquinone  (cytoplasm)
   Genes: C122C_RS06330 or C122C_RS05940 or C122C_RS03960

16. Arbutin 6-phosphate glucohydrolase, EC 3.2.1.86
   Arbutin 6-phosphate + H2O → beta-D-glucose 6-phosphate + Hydroquinone  (cytoplasm)
   Genes: C122C_RS06330 or C122C_RS05940 or C122C_RS03960

17. alcohol dehydrogenase (ethanol), EC 1.1.1.1, 1.1.1.71
   Ethanol + NAD+ ⇌ Acetaldehyde + H+ + NADH  (cytoplasm)
   Genes: C122C_RS06380 or C122C_RS08785 or C122C_RS08410

18. Aldehyde Dehydrogenase (Acetaldehyde, NAD), EC 1.2.1.3, 1.2.1.5
   Acetaldehyde + H2O + NAD+ → Acetate + 2 H+ + NADH  (cytoplasm)
   Genes: C122C_RS06995

19. Acetyl Coenzyme A Synthetase, EC 6.2.1.1
   Acetate + ATP + CoA → Acetyl-CoA + AMP + Diphosphate  (cytoplasm)

20. pyruvate dehydrogenase (dihydrolipoamide) reversible, EC 2.3.1.12
   S-Acetyldihydrolipoamide + CoA ⇌ Acetyl-CoA + dihydrolipoamide  (cytoplasm)
   Genes: C122C_RS01040

21. pyruvate dehydrogenase (dihydrolipoamide dehydrogenase), EC 1.8.1.4
   dihydrolipoamide + NAD+ → H+ + lipoamide + NADH  (cytoplasm)
   Genes: C122C_RS01035

22. 6-phospho-beta-glucosidase, EC 3.2.1.86
   6-Phospho-beta-D-glucosyl-(1,4)-D-glucose + H2O → D-Glucose 6-phosphate + D-glucose  (cytoplasm)
   Genes: C122C_RS03960 or C122C_RS05940 or C122C_RS06330

23. aldose 1-epimerase (glucose), reversible, EC 5.1.3.3
   beta D-glucose ⇌ D-glucose  (cytoplasm)
   Genes: C122C_RS09740

24. Hexokinase (D-Glucose:ATP), EC 2.7.1.1, 2.7.1.2
   ATP + D-glucose → ADP + D-Glucose 6-phosphate + H+  (cytoplasm)
   Genes: C122C_RS03225

25. Enolase, EC 4.2.1.11
   D-Glycerate 2-phosphate ⇌ H2O + Phosphoenolpyruvate  (cytoplasm)
   Genes: C122C_RS09205

26. Pyruvate Kinase, EC 2.7.1.40
   ADP + H+ + Phosphoenolpyruvate → ATP + Pyruvate  (cytoplasm)
   Genes: C122C_RS02480

27. L-Lactate Dehydrogenase, EC 1.1.1.27
   L-lactate + NAD+ ⇌ H+ + NADH + Pyruvate  (cytoplasm)
   Genes: C122C_RS02120

28. fructose-1-phosphate kinase, EC 2.7.1.56
   ATP + D-Fructose 1-phosphate → ADP + D-Fructose 1,6-bisphosphate + H+  (cytoplasm)
   Genes: C122C_RS03580 and unknown gene

29. ATPD-glucose 6-phosphotransferase, EC 2.7.1.1
   ATP + beta D-glucose → ADP + beta-D-glucose 6-phosphate + H+  (cytoplasm)
   Genes: C122C_RS03225

30. Phosphofructokinase, EC 2.7.1.11
   ATP + D-Tagatose 6-phosphate → ADP + H+ + D-Tagatose 1,6-biphosphate  (cytoplasm)
   Genes: unknown gene and C122C_RS03580

31. D-Glyceraldehyde:NAD+ Oxidoreductase Ec:1.2.1.3
   D-Glyceraldehyde + H2O + NAD+ ⇌ D-glycerate + 2 H+ + NADH  (cytoplasm)
   Genes: C122C_RS06995

Genes: C122C_RS06330, C122C_RS05940, C122C_RS03960, C122C_RS05265, C122C_RS06380, C122C_RS08785, C122C_RS08410, C122C_RS06995, C122C_RS09205, C122C_RS08495, C122C_RS03580, C122C_RS04210, C122C_RS09740, C122C_RS04670, C122C_RS03225, C122C_RS02120, C122C_RS01040, C122C_RS01035, C122C_RS09645, C122C_RS00740, C122C_RS09270, C122C_RS03715, C122C_RS02245, C122C_RS08205, C122C_RS02480, C122C_RS07495, C122C_RS09235